One subsystem of Shewanella_oneidensis_MR-1_SEED_model (yw595/SEED), a genome-scale metabolic model of Shewanella oneidensis: 4 reactions and 4 genes.
The model file names no subsystems; reactions are grouped by the subsystem or pathway that their identifiers have in BiGG, VMH, KEGG or MetaCyc, so a group may be only a fragment of its pathway.

reaction | equation | compartment | EC | gene rule | PMID
acetaldehyde:NAD+ oxidoreductase (CoA-acetylating) | NAD + CoA + Acetaldehyde -> NADH + Acetyl-CoA + H+ | cytosol | 1.2.1.10 | peg.1916 | -
L-Phenylalanine,tetrahydrobiopterin:oxygen oxidoreductase | O2 + L-Phenylalanine + Tetrahydrobiopterin -> H2O + L-Tyrosine + Dihydrobiopterin | cytosol | 1.14.16.1 | peg.1499 | -
L-Phenylalanine ammonia-lyase | L-Phenylalanine -> NH3 + (E)-Cinnamate | cytosol | 4.3.1.5 | peg.3924orpeg.2750 | -
L-Phenylalanine:2-oxoglutarate aminotransferase | 2-Oxoglutarate + L-Phenylalanine <-> L-Glutamate + Phenylpyruvate | cytosol | 2.6.1.1, 2.6.1.9 | peg.2144orpeg.2094 | -

Genes: peg.1916, peg.1499, peg.3924orpeg.2750, peg.2144orpeg.2094

Subsystem: Phenylalanine metabolism